Arginine and proline metabolism in Cutibacterium acnes HL007PA1
Subsystem of AGORA2 Cutibacterium acnes HL007PA1, a genome-scale metabolic model of Cutibacterium acnes HL007PA1, version 2.01. It holds 26 reactions and 30 genes.

reaction | equation | compartment | EC | gene rule | PMID
1P4H2CBXLAH: 1-Pyrroline-4-hydroxy-2-carboxylate aminohydrolase (decyclizing) | 1-Pyrroline-4-hydroxy-2-carboxylate + Water + proton <=> 2,5-Dioxopentanoate + Ammonium | cytosol | 3.5.4.22 | HMPREF9616_RS01325 or WP_032500438.1 | -
5DOAN: 5-deoxyadenosine nuclosidase | 5-Deoxyadenosine + Water => 5-deoxyribose + Adenine | cytosol | - | - | -
ACGK: acetylglutamate kinase | N-acetyl-L-glutamate(2-) + ATP => N-acetyl-L-gamma-glutamyl phosphate(3-) + ADP | cytosol | 2.7.2.8 | 765118.3.2370_19_1.peg | -
ACOTA: acetylornithine transaminase | N(2)-acetyl-L-ornithine + 2-Oxoglutarate <=> 2-acetamido-5-oxopentanoate + L-glutamate | cytosol | 2.6.1.11 | 765118.3.2371_7.peg | -
GLU5K: glutamate 5-kinase | ATP + L-glutamate => ADP + L-Glutamate 5-phosphate | cytosol | 2.7.2.11 | 765118.3.1683.peg | -
G5SDr: Glutamate-5-semialdehyde dehydrogenase, reversible | L-Glutamate 5-phosphate + proton + Nicotinamide adenine dinucleotide phosphate - reduced <=> L-Glutamate 5-semialdehyde + Nicotinamide adenine dinucleotide phosphate + hydrogenphosphate | cytosol | 1.2.1.41 | 765118.3.1684.peg | -
ORNOAAT: L-Ornithine:2-oxo-acid aminotransferase | 2-Oxocarboxylate + Ornithine <=> L-Glutamate 5-semialdehyde + proton + L-2-Amino acid | cytosol | - | WP_002518122.1 | -
ORNAT: L-ornithine:2-oxoglutarate aminotransferase | 2-Oxoglutarate + Ornithine <=> 3,4-Dihydro-2H-Pyrrole-2-carboxylate + L-glutamate + Water + proton | cytosol | - | WP_002518122.1 | -
ADMDC: Adenosylmethionine Decarboxylase | S-Adenosyl-L-methionine + proton => S-Adenosylmethioninamine + Carbon dioxide | cytosol | 4.1.1.50 | - | -
ALPHNH: allophanate hydrolase | Allophanate + Water + 3 proton => 2 Carbon dioxide + 2 Ammonium | cytosol | 3.5.1.54 | (WP_002513006.1 or WP_002519980.1) or (HMPREF9616_RS09290 and HMPREF9616_RS09285) | -
ARGAMDTR: L-Arginine:glycine amidinotransferase | 4-Aminobutanoate + L-arginine <=> 4-Guanidinobutanoate + Ornithine | cytosol | - | WP_002520051.1 or HMPREF9616_RS08540 | -
ORNTA: ornithine transaminase | 2-Oxoglutarate + Ornithine => L-Glutamate 5-semialdehyde + L-glutamate | cytosol | 2.6.1.13 | WP_002518122.1 | -
ARGDA: Arginine deiminase | L-arginine + Water => L-citrulline + Ammonium | cytosol | 3.5.3.6 | (WP_002547822.1 or HMPREF9616_RS04845) or (HMPREF9616_RS04845 or WP_002547822.1) | -
CBMKr: Carbamate kinase | ATP + Carbon dioxide + Ammonium <=> ADP + Carbamoyl phosphate + 2 proton | cytosol | 2.7.2.2 | WP_002515151.1 or HMPREF9616_RS04835 | -
ACOCT: N-acetylornithine carbamoyltransferase | N(2)-acetyl-L-ornithine + Carbamoyl phosphate => N-Acetyl-L-citrulline + hydrogenphosphate | cytosol | 2.1.3.9 | HMPREF9616_RS10970 or WP_002517325.1 | -
CRTNIH: Creatinine iminohydrolase | creatinine + Water + proton <=> N-Methylhydantoin + Ammonium | cytosol | - | HMPREF9616_RS01335 | -
EHGLAT: L-Erythro-4-Hydroxyglutamate:2-Oxoglutarate Aminotransferase | 2-Oxoglutarate + erythro-4-hydroxy-L-glutamate(1-) => 4-hydroxy-2-oxoglutarate(2-) + L-glutamate | cytosol | 2.6.1.1 | HMPREF9616_RS13000 | -
DDPGA: 2-dehydro-3-deoxy-phosphogluconate aldolase | 4-hydroxy-2-oxoglutarate(2-) <=> glyoxylate + Pyruvate | cytosol | 4.1.2.14 | (HMPREF9616_RS08890 and HMPREF9616_RS08890) or HMPREF9616_RS08890 | -
GGGABADr: gamma-glutamyl-gamma aminobutyric acid dehydrogenase | gamma-glutamyl-gamma-butyraldehyde + Water + Nicotinamide adenine dinucleotide phosphate <=> gamma-glutamyl-gamma aminobutyric acid + 2 proton + Nicotinamide adenine dinucleotide phosphate - reduced | cytosol | 1.2.1.- | WP_011183651.1 or HMPREF9616_RS09140 | -
GGGABARr: Gamma-glutamyl-gamma aminobutyric acid dehydrogenase, NAD | gamma-glutamyl-gamma-butyraldehyde + Water + Nicotinamide adenine dinucleotide <=> gamma-glutamyl-gamma aminobutyric acid + 2 proton + Nicotinamide adenine dinucleotide - reduced | cytosol | 1.2.1.- | WP_011183651.1 or HMPREF9616_RS09140 | -
MTAN: methylthioadenosine nucleosidase | 5-Methylthioadenosine + Water => 5-Methylthio-D-ribose + Adenine | cytosol | 3.2.2.16 | HMPREF9616_RS02420 and (HMPREF9616_RS02420 or WP_002518978.1) | -
P5CRyr: L-ProlineNADP+ 5-oxidoreductase | Nicotinamide adenine dinucleotide phosphate + L-proline <=> 1-Pyrroline-5-carboxylate + 2 proton + Nicotinamide adenine dinucleotide phosphate - reduced | cytosol | 1.5.1.2 | WP_002517422.1 or HMPREF9616_RS09135 | -
PRO1x: L-ProlineNAD+ 5-Oxidoreductase | Nicotinamide adenine dinucleotide + L-proline => 1-Pyrroline-5-carboxylate + 2 proton + Nicotinamide adenine dinucleotide - reduced | cytosol | 1.5.1.2, 1.5.99.8 | HMPREF9616_RS09135 or WP_002517422.1 | -
PROD2: Proline Dehydrogenase | Flavin adenine dinucleotide oxidized + L-proline => 1-Pyrroline-5-carboxylate + Flavin adenine dinucleotide reduced + proton | cytosol | 1.5.-.-, 1.5.99.8 | HMPREF9616_RS04665 or HMPREF9616_RS09150 | -
PROD3: Proline dehydrogenase (trans-4-Hydroxy-L-proline) | trans-4-hydroxy-L-proline + Flavin adenine dinucleotide oxidized <=> L-1-Pyrroline-3-hydroxy-5-carboxylate + Flavin adenine dinucleotide reduced + proton | cytosol | 1.5.99.8 | HMPREF9616_RS04665 or HMPREF9616_RS09150 | -
SADH: Succinylarginine dihydrolase | 2 Water + 2 proton + N2-Succinyl-L-arginine => Carbon dioxide + 2 Ammonium + N2-Succinyl-L-ornithine | cytosol | 2.6.1.69 | WP_002547822.1 or HMPREF9616_RS04845 | -

Genes: HMPREF9616_RS01325, WP_032500438.1, 765118.3.2370_19_1.peg, HMPREF9616_RS10970, WP_002517325.1, 765118.3.2371_7.peg, WP_002513006.1, WP_002519980.1, HMPREF9616_RS09290, HMPREF9616_RS09285, WP_002520051.1, HMPREF9616_RS08540, WP_002547822.1, HMPREF9616_RS04845, WP_002515151.1, HMPREF9616_RS04835, HMPREF9616_RS01335, HMPREF9616_RS08890, HMPREF9616_RS13000, 765118.3.1684.peg, WP_011183651.1, HMPREF9616_RS09140, 765118.3.1683.peg, HMPREF9616_RS02420, WP_002518978.1, WP_002518122.1, WP_002517422.1, HMPREF9616_RS09135, HMPREF9616_RS04665, HMPREF9616_RS09150